Microbial metabolism in diverse environments - Melaminivora jejuensis (part 1 of 2)
KEGG pathway mje01120
Organism: Melaminivora jejuensis (Prokaryotes > Bacteria > Betaproteobacteria > Melaminivora)
Projected from a reference pathway through KEGG orthologs, so not all of it need apply to this organism.
Class: Pathway map

Catechol meta-cleavage, catechol => acetyl-CoA / 4-methylcatechol => propanoyl-CoA (module M00569, complete in this genome):
1) Catechol <=> 2-Hydroxymuconate semialdehyde. Catechol + Oxygen <=> 2-Hydroxymuconate semialdehyde (R00816, EC 1.13.11.2). Catalysed by catechol 2,3-dioxygenase: LVC68_00985.
2) 2-Hydroxymuconate semialdehyde <=> 2-Hydroxymuconate. 2-Hydroxymuconate semialdehyde + NAD+ + H2O <=> 2-Hydroxymuconate + NADH + H+ (R02762, EC 1.2.1.85). Catalysed by aminomuconate-semialdehyde/2-hydroxymuconate-6-semialdehyde dehydrogenase: LVC68_00995.
3) 2-Hydroxymuconate <=> gamma-Oxalocrotonate (R03966, EC 5.3.2.6). Catalysed by 4-oxalocrotonate tautomerase: LVC68_01045.
4) gamma-Oxalocrotonate <=> 2-Hydroxy-2,4-pentadienoate. gamma-Oxalocrotonate <=> 2-Hydroxy-2,4-pentadienoate + CO2 (R02602, EC 4.1.1.77). Catalysed by 2-oxo-3-hexenedioate decarboxylase: dmpH (LVC68_01035).
* Alternative to steps 2-4: 2-Hydroxymuconate semialdehyde <=> 2-Hydroxy-2,4-pentadienoate. 2-Hydroxy-2,4-pentadienoate + Formate <=> 2-Hydroxymuconate semialdehyde + H2O (R02604, EC 3.7.1.9). Catalysed by 2-hydroxymuconate-semialdehyde hydrolase: LVC68_01000.
5) 2-Hydroxy-2,4-pentadienoate <=> 4-Hydroxy-2-oxopentanoate. 2-Hydroxy-2,4-pentadienoate + H2O <=> 4-Hydroxy-2-oxopentanoate (R02601, EC 4.2.1.80). Catalysed by 2-oxopent-4-enoate/cis-2-oxohex-4-enoate hydratase: dmpE (LVC68_01005).
6) 4-Hydroxy-2-oxopentanoate <=> Pyruvate + Acetaldehyde. Acetaldehyde + Pyruvate <=> 4-Hydroxy-2-oxopentanoate (R00750, EC 4.1.3.39). Catalysed by 4-hydroxy-2-oxovalerate/4-hydroxy-2-oxohexanoate aldolase: dmpG (LVC68_01015).
7) Acetaldehyde <=> Acetyl-CoA. Acetaldehyde + CoA + NAD+ <=> Acetyl-CoA + NADH + H+ (R00228, EC 1.2.1.10). Catalysed by acetaldehyde/propanal dehydrogenase: LVC68_01010.
8) New starting compound: 4-Methylcatechol <=> 2-Hydroxy-5-methyl-cis,cis-muconic semialdehyde. 4-Methylcatechol + Oxygen <=> 2-Hydroxy-5-methyl-cis,cis-muconic semialdehyde (R05295, EC 1.13.11.2). Catalysed by catechol 2,3-dioxygenase: LVC68_00985.
9) 2-Hydroxy-5-methyl-cis,cis-muconic semialdehyde <=> 2-Hydroxy-5-methyl-cis,cis-muconate. 2-Hydroxy-5-methyl-cis,cis-muconic semialdehyde + NAD+ + H2O <=> 2-Hydroxy-5-methyl-cis,cis-muconate + NADH + H+ (R05353, EC 1.2.1.85). Catalysed by aminomuconate-semialdehyde/2-hydroxymuconate-6-semialdehyde dehydrogenase: LVC68_00995.
10) 2-Hydroxy-5-methyl-cis,cis-muconate <=> 2-Oxo-5-methyl-cis-muconate (R05389, EC 5.3.2.6). Catalysed by 4-oxalocrotonate tautomerase: LVC68_01045.
11) 2-Oxo-5-methyl-cis-muconate <=> 2-Hydroxy-cis-hex-2,4-dienoate. 2-Oxo-5-methyl-cis-muconate <=> 2-Hydroxy-cis-hex-2,4-dienoate + CO2 (R05374, EC 4.1.1.77). Catalysed by 2-oxo-3-hexenedioate decarboxylase: dmpH.
* Alternative to steps 9-11: 2-Hydroxy-5-methyl-cis,cis-muconic semialdehyde <=> 2-Hydroxy-cis-hex-2,4-dienoate. 2-Hydroxy-5-methyl-cis,cis-muconic semialdehyde + H2O <=> Formate + 2-Hydroxy-cis-hex-2,4-dienoate (R05865, EC 3.7.1.9). Catalysed by 2-hydroxymuconate-semialdehyde hydrolase: LVC68_01000.
12) 2-Hydroxy-cis-hex-2,4-dienoate <=> 4-Hydroxy-2-oxohexanoic acid. 2-Hydroxy-cis-hex-2,4-dienoate + H2O <=> 4-Hydroxy-2-oxohexanoic acid (R05864, EC 4.2.1.132). Catalysed by 2-oxopent-4-enoate/cis-2-oxohex-4-enoate hydratase: dmpE.
13) 4-Hydroxy-2-oxohexanoic acid <=> Pyruvate + Propanal. Propanal + Pyruvate <=> 4-Hydroxy-2-oxohexanoic acid (R05298, EC 4.1.3.43). Catalysed by 4-hydroxy-2-oxovalerate/4-hydroxy-2-oxohexanoate aldolase: dmpG.
14) Propanal <=> Propanoyl-CoA. Propanal + NAD+ + CoA <=> Propanoyl-CoA + NADH + H+ (R09097, EC 1.2.1.87). Catalysed by acetaldehyde/propanal dehydrogenase: LVC68_01010.

Methylcitrate cycle (module M00982, complete in this genome):
1) Oxaloacetate + Propanoyl-CoA <=> 2-Methylcitrate. 2-Methylcitrate + CoA <=> Propanoyl-CoA + Oxaloacetate + H2O (R00931, EC 2.3.3.5). Catalysed by 2-methylcitrate synthase: prpC (LVC68_12250).
2) 2-Methylcitrate <=> 2-Methyl-trans-aconitate. 2-Methylcitrate <=> 2-Methyl-trans-aconitate + H2O (R11263, EC 4.2.1.117). Catalysed by 2-methylcitrate dehydratase (2-methyl-trans-aconitate forming): acnD (LVC68_12255).
3) 2-Methyl-trans-aconitate <=> (Z)-But-2-ene-1,2,3-tricarboxylate (R11264, EC 5.3.3.-). Catalysed by 2-methylaconitate isomerase: prpF (LVC68_12260).
4) (Z)-But-2-ene-1,2,3-tricarboxylate <=> (2S,3R)-3-Hydroxybutane-1,2,3-tricarboxylate. (2S,3R)-3-Hydroxybutane-1,2,3-tricarboxylate <=> (Z)-But-2-ene-1,2,3-tricarboxylate + H2O (R04425, EC 4.2.1.99). Catalysed by aconitate hydratase 2 / 2-methylisocitrate dehydratase: acnB (LVC68_06300).
5) (2S,3R)-3-Hydroxybutane-1,2,3-tricarboxylate <=> Succinate. (2S,3R)-3-Hydroxybutane-1,2,3-tricarboxylate <=> Pyruvate + Succinate (R00409, EC 4.1.3.30). Catalysed by isocitrate/methylisocitrate lyase: aceA (LVC68_09840).
6) Succinate <=> Fumarate. Quinone + Succinate <=> Hydroquinone + Fumarate (R02164, EC 1.3.5.1). Catalysed by succinate dehydrogenase flavoprotein subunit: sdhA (LVC68_06265); succinate dehydrogenase iron-sulfur subunit: LVC68_06260; succinate dehydrogenase cytochrome b subunit: sdhC (LVC68_06275); succinate dehydrogenase membrane anchor subunit: sdhD (LVC68_06270).
7) Fumarate <=> (S)-Malate. (S)-Malate <=> Fumarate + H2O (R01082, EC 4.2.1.2). Catalysed by fumarate hydratase, class I: LVC68_12960; fumarate hydratase, class II: fumC (LVC68_12955).
8) (S)-Malate <=> Oxaloacetate. (S)-Malate + NAD+ <=> Oxaloacetate + NADH + H+ (R00342, EC 1.1.1.37). Catalysed by malate dehydrogenase: LVC68_06285.

Pentose phosphate pathway, non-oxidative phase, fructose-6P => ribose-5P (module M00007, complete in this genome):
1) D-Fructose 6-phosphate + D-Glyceraldehyde 3-phosphate <=> D-Erythrose 4-phosphate + D-Xylulose 5-phosphate (R01067, EC 2.2.1.1). Catalysed by transketolase: tkt (LVC68_16265).
2) D-Erythrose 4-phosphate + D-Fructose 6-phosphate <=> Sedoheptulose 7-phosphate + D-Glyceraldehyde 3-phosphate. Sedoheptulose 7-phosphate + D-Glyceraldehyde 3-phosphate <=> D-Erythrose 4-phosphate + D-Fructose 6-phosphate (R08575, EC 2.2.1.2). Catalysed by transaldolase: tal (LVC68_13715).
3) Sedoheptulose 7-phosphate + D-Glyceraldehyde 3-phosphate <=> D-Ribose 5-phosphate + D-Xylulose 5-phosphate (R01641, EC 2.2.1.1). Catalysed by transketolase: tkt.
4) D-Xylulose 5-phosphate <=> D-Ribulose 5-phosphate. D-Ribulose 5-phosphate <=> D-Xylulose 5-phosphate (R01529, EC 5.1.3.1). Catalysed by ribulose-phosphate 3-epimerase: rpe (LVC68_01715).
5) D-Ribulose 5-phosphate <=> D-Ribose 5-phosphate. D-Ribose 5-phosphate <=> D-Ribulose 5-phosphate (R01056, EC 5.3.1.6). Catalysed by ribose 5-phosphate isomerase A: rpiA (LVC68_07830).

Benzene degradation, benzene => catechol (module M00548, complete in this genome):
1) Benzene <=> Phenol. Benzene + Oxygen + NADH + H+ <=> Phenol + NAD+ + H2O (R10042, EC 1.14.13.244). Catalysed by phenol/toluene 2-monooxygenase (NADH) P3/A3: LVC68_00965; phenol/toluene 2-monooxygenase (NADH) P1/A1: LVC68_00955; phenol/toluene 2-monooxygenase (NADH) P2/A2: LVC68_00960; phenol/toluene 2-monooxygenase (NADH) P4/A4: LVC68_00970; phenol/toluene 2-monooxygenase (NADH) P5/A5: LVC68_00975; phenol/toluene 2-monooxygenase (NADH) P0/A0: LVC68_00950.
2) Phenol <=> Catechol. Phenol + Oxygen + NADH + H+ <=> Catechol + NAD+ + H2O (R10043, EC 1.14.13.244). Catalysed by phenol/toluene 2-monooxygenase (NADH) P3/A3: LVC68_00965; phenol/toluene 2-monooxygenase (NADH) P1/A1: LVC68_00955; phenol/toluene 2-monooxygenase (NADH) P2/A2: LVC68_00960; phenol/toluene 2-monooxygenase (NADH) P4/A4: LVC68_00970; phenol/toluene 2-monooxygenase (NADH) P5/A5: LVC68_00975; phenol/toluene 2-monooxygenase (NADH) P0/A0: LVC68_00950.

Phosphate acetyltransferase-acetate kinase pathway, acetyl-CoA => acetate (module M00579, complete in this genome):
1) Acetyl-CoA <=> Acetyl phosphate. Acetyl-CoA + Orthophosphate <=> CoA + Acetyl phosphate (R00230, EC 2.3.1.8). Catalysed by phosphate acetyltransferase: LVC68_02340.
2) Acetyl phosphate <=> Acetate. ATP + Acetate <=> ADP + Acetyl phosphate (R00315, EC 2.7.2.1). Catalysed by acetate kinase: LVC68_02345.

Reductive pentose phosphate cycle (Calvin cycle) (module M00165, partly present):
1) CO2 + D-Ribulose 1,5-bisphosphate <=> 3-Phospho-D-glycerate. Reaction R00024. No gene is listed for this step.
2) 3-Phospho-D-glycerate <=> 3-Phospho-D-glyceroyl phosphate. ATP + 3-Phospho-D-glycerate <=> ADP + 3-Phospho-D-glyceroyl phosphate (R01512, EC 2.7.2.3). Catalysed by phosphoglycerate kinase: LVC68_00275.
3) 3-Phospho-D-glyceroyl phosphate <=> D-Glyceraldehyde 3-phosphate. D-Glyceraldehyde 3-phosphate + Orthophosphate + NAD+ <=> 3-Phospho-D-glyceroyl phosphate + NADH + H+ (R01061, EC 1.2.1.12). Catalysed by glyceraldehyde 3-phosphate dehydrogenase (phosphorylating): gap (LVC68_16250).
4) D-Glyceraldehyde 3-phosphate <=> Glycerone phosphate (R01015, EC 5.3.1.1). Catalysed by triosephosphate isomerase (TIM): tpiA (LVC68_04470).
5) D-Glyceraldehyde 3-phosphate + Glycerone phosphate <=> D-Fructose 1,6-bisphosphate. D-Fructose 1,6-bisphosphate <=> Glycerone phosphate + D-Glyceraldehyde 3-phosphate (R01068, EC 4.1.2.13). Catalysed by fructose-bisphosphate aldolase, class II: fba (LVC68_16325).
6) D-Fructose 1,6-bisphosphate <=> D-Fructose 6-phosphate. D-Fructose 1,6-bisphosphate + H2O <=> D-Fructose 6-phosphate + Orthophosphate (R00762, EC 3.1.3.11). Catalysed by fructose-1,6-bisphosphatase I: LVC68_08125.
7) D-Fructose 6-phosphate + D-Glyceraldehyde 3-phosphate <=> D-Erythrose 4-phosphate + D-Xylulose 5-phosphate. Reaction R01067 (tkt), as in step 1 of module M00007.
8) D-Erythrose 4-phosphate + Glycerone phosphate <=> Sedoheptulose 1,7-bisphosphate. Sedoheptulose 1,7-bisphosphate <=> Glycerone phosphate + D-Erythrose 4-phosphate (R01829, EC 4.1.2.13). Catalysed by fructose-bisphosphate aldolase, class II: fba.
9) From the product of step 7: D-Erythrose 4-phosphate + D-Fructose 6-phosphate <=> Sedoheptulose 7-phosphate + D-Glyceraldehyde 3-phosphate. Reaction R08575 (tal), as in step 2 of module M00007.
10) From the product of step 8: Sedoheptulose 1,7-bisphosphate <=> Sedoheptulose 7-phosphate. Reaction R01845. No gene is listed for this step.
11) Sedoheptulose 7-phosphate + D-Glyceraldehyde 3-phosphate <=> D-Ribose 5-phosphate + D-Xylulose 5-phosphate. Reaction R01641 (tkt), as in step 3 of module M00007.
12) D-Ribose 5-phosphate <=> D-Ribulose 5-phosphate. Reaction R01056 (rpiA), as in step 5 of module M00007.
13) From the product of step 11: D-Xylulose 5-phosphate <=> D-Ribulose 5-phosphate. Reaction R01529 (rpe), as in step 4 of module M00007.
14) D-Ribulose 5-phosphate <=> D-Ribulose 1,5-bisphosphate. Reaction R01523. No gene is listed for this step.

Pentose phosphate pathway (Pentose phosphate cycle) (module M00004, partly present):
1) beta-D-Glucose 6-phosphate <=> D-Glucono-1,5-lactone 6-phosphate. beta-D-Glucose 6-phosphate + NADP+ <=> D-Glucono-1,5-lactone 6-phosphate + NADPH + H+ (R02736, EC 1.1.1.363, 1.1.1.49). Catalysed by glucose-6-phosphate 1-dehydrogenase: zwf (LVC68_13720). Alternatively: beta-D-Glucose 6-phosphate + NAD+ <=> D-Glucono-1,5-lactone 6-phosphate + NADH + H+ (R10907, EC 1.1.1.363). Catalysed by glucose-6-phosphate 1-dehydrogenase: zwf.
2) D-Glucono-1,5-lactone 6-phosphate <=> 6-Phospho-D-gluconate. Reaction R02035. No gene is listed for this step.
3) 6-Phospho-D-gluconate <=> D-Ribulose 5-phosphate. Reaction R01528 or R10221. No gene is listed for this step.
4) D-Ribulose 5-phosphate <=> D-Xylulose 5-phosphate. Reaction R01529 (rpe), as in step 4 of module M00007.
5) From the product of step 3: D-Ribulose 5-phosphate <=> D-Ribose 5-phosphate. Reaction R01056 (rpiA), as in step 5 of module M00007.
6) D-Ribose 5-phosphate + D-Xylulose 5-phosphate <=> Sedoheptulose 7-phosphate + D-Glyceraldehyde 3-phosphate. Reaction R01641 (tkt), as in step 3 of module M00007.
7) Sedoheptulose 7-phosphate + D-Glyceraldehyde 3-phosphate <=> D-Erythrose 4-phosphate + D-Fructose 6-phosphate. Reaction R08575 (tal), as in step 2 of module M00007.
8) D-Erythrose 4-phosphate + D-Xylulose 5-phosphate <=> D-Fructose 6-phosphate + D-Glyceraldehyde 3-phosphate. Reaction R01067 (tkt), as in step 1 of module M00007.
9) D-Fructose 6-phosphate <=> alpha-D-Glucose 6-phosphate. alpha-D-Glucose 6-phosphate <=> D-Fructose 6-phosphate (R13199, EC 5.3.1.9). Catalysed by glucose-6-phosphate isomerase: pgi (LVC68_13710).
10) alpha-D-Glucose 6-phosphate <=> beta-D-Glucose 6-phosphate (R02739, EC 5.3.1.9). Catalysed by glucose-6-phosphate isomerase: pgi.

Reductive citrate cycle (Arnon-Buchanan cycle) (module M00173, partly present):
1) Acetyl-CoA <=> Pyruvate. Reaction R01196 or R10866. No gene is listed for this step.
2) Pyruvate <=> Phosphoenolpyruvate. ATP + Pyruvate + H2O <=> AMP + Phosphoenolpyruvate + Orthophosphate (R00199, EC 2.7.9.2). Catalysed by pyruvate, water dikinase: ppsA (LVC68_12490).
3) Phosphoenolpyruvate <=> Oxaloacetate. Orthophosphate + Oxaloacetate <=> H2O + Phosphoenolpyruvate + CO2 (R00345, EC 4.1.1.31). Catalysed by phosphoenolpyruvate carboxylase: ppc (LVC68_12880).
4) Oxaloacetate <=> (S)-Malate. Reaction R00342 (LVC68_06285), as in step 8 of module M00982.
5) (S)-Malate <=> Fumarate. Reaction R01082 (LVC68_12960, fumC), as in step 7 of module M00982.
6) Fumarate <=> Succinate. Reaction R02164 (sdhA, LVC68_06260, sdhC, sdhD), as in step 6 of module M00982.
7) Succinate <=> Succinyl-CoA. ATP + Succinate + CoA <=> ADP + Orthophosphate + Succinyl-CoA (R00405, EC 6.2.1.5). Catalysed by succinyl-CoA synthetase alpha subunit: sucD (LVC68_15650); succinyl-CoA synthetase beta subunit: sucC (LVC68_15645).
8) Succinyl-CoA <=> 2-Oxoglutarate. Reaction R01197. No gene is listed for this step.
9) 2-Oxoglutarate <=> Isocitrate. Isocitrate + NADP+ <=> 2-Oxoglutarate + CO2 + NADPH + H+ (R00267, EC 1.1.1.42). Catalysed by isocitrate dehydrogenase: icd (LVC68_10330), LVC68_10340.
10) Isocitrate <=> cis-Aconitate. Isocitrate <=> cis-Aconitate + H2O (R01900, EC 4.2.1.3). Catalysed by aconitate hydratase: LVC68_12755; aconitate hydratase 2 / 2-methylisocitrate dehydratase: acnB.
11) cis-Aconitate <=> Citrate. Citrate <=> cis-Aconitate + H2O (R01325, EC 4.2.1.3). Catalysed by aconitate hydratase: LVC68_12755; aconitate hydratase 2 / 2-methylisocitrate dehydratase: acnB.
12) Citrate <=> (3S)-Citryl-CoA. Reaction R01322. No gene is listed for this step.
13) (3S)-Citryl-CoA <=> Oxaloacetate + Acetyl-CoA. Reaction R00354. No gene is listed for this step.

Phenylacetate degradation, phenylaxetate => acetyl-CoA/succinyl-CoA (module M00878, partly present):
1) Phenylacetic acid <=> Phenylacetyl-CoA. ATP + Phenylacetic acid + CoA <=> AMP + Diphosphate + Phenylacetyl-CoA (R02539, EC 6.2.1.30). Catalysed by phenylacetate-CoA ligase: paaF (LVC68_01655).
2) Phenylacetyl-CoA <=> 2-(1,2-Epoxy-1,2-dihydrophenyl)acetyl-CoA. Phenylacetyl-CoA + Oxygen + NADPH + H+ <=> 2-(1,2-Epoxy-1,2-dihydrophenyl)acetyl-CoA + H2O + NADP+ (R09838, EC 1.14.13.149). Catalysed by ring-1,2-phenylacetyl-CoA epoxidase subunit PaaA: paaA (LVC68_01640); ring-1,2-phenylacetyl-CoA epoxidase subunit PaaB: paaB (LVC68_01635); ring-1,2-phenylacetyl-CoA epoxidase subunit PaaC: paaC (LVC68_01630); ring-1,2-phenylacetyl-CoA epoxidase subunit PaaD: paaJ (LVC68_01625); ring-1,2-phenylacetyl-CoA epoxidase subunit PaaE: paaK (LVC68_01620).
3) 2-(1,2-Epoxy-1,2-dihydrophenyl)acetyl-CoA <=> 2-Oxepin-2(3H)-ylideneacetyl-CoA (R09837, EC 5.3.3.18). Catalysed by 2-(1,2-epoxy-1,2-dihydrophenyl)acetyl-CoA isomerase: LVC68_00050, LVC68_00545, paaG (LVC68_01665).
4) 2-Oxepin-2(3H)-ylideneacetyl-CoA <=> 3-Oxo-5,6-dehydrosuberyl-CoA semialdehyde. Reaction R09836. No gene is listed for this step.
5) 3-Oxo-5,6-dehydrosuberyl-CoA semialdehyde <=> 3-Oxo-5,6-dehydrosuberyl-CoA. Reaction R09820. No gene is listed for this step.
6) 3-Oxo-5,6-dehydrosuberyl-CoA <=> 5-Carboxy-2-pentenoyl-CoA. 3-Oxo-5,6-dehydrosuberyl-CoA + CoA <=> 5-Carboxy-2-pentenoyl-CoA + Acetyl-CoA (R09839, EC 2.3.1.223). Catalysed by 2-(1,2-epoxy-1,2-dihydrophenyl)acetyl-CoA isomerase: LVC68_00050, LVC68_00545, paaG.
7) 5-Carboxy-2-pentenoyl-CoA <=> (3S)-3-Hydroxyadipyl-CoA. 5-Carboxy-2-pentenoyl-CoA + H2O <=> (3S)-3-Hydroxyadipyl-CoA (R06942, EC 4.2.1.17). Catalysed by enoyl-CoA hydratase: LVC68_03265; 3-hydroxyacyl-CoA dehydrogenase / enoyl-CoA hydratase / 3-hydroxybutyryl-CoA epimerase: LVC68_04915.
8) (3S)-3-Hydroxyadipyl-CoA <=> 3-Oxoadipyl-CoA. (3S)-3-Hydroxyadipyl-CoA + NAD+ <=> 3-Oxoadipyl-CoA + NADH + H+ (R06941, EC 1.1.1.157, 1.1.1.35). Catalysed by 3-hydroxybutyryl-CoA dehydrogenase: LVC68_02315; 3-hydroxyacyl-CoA dehydrogenase / enoyl-CoA hydratase / 3-hydroxybutyryl-CoA epimerase: LVC68_04915.
9) 3-Oxoadipyl-CoA <=> Succinyl-CoA. Succinyl-CoA + Acetyl-CoA <=> CoA + 3-Oxoadipyl-CoA (R00829, EC 2.3.1.16). Catalysed by acetyl-CoA acyltransferase: LVC68_14180.

Lysine degradation, bacteria, L-lysine => glutarate => succinate/acetyl-CoA (module M00957, partly present):
1) L-Lysine <=> 5-Aminopentanamide. Reaction R00449. No gene is listed for this step.
2) 5-Aminopentanamide <=> 5-Aminopentanoate. Reaction R02273. No gene is listed for this step.
3) 5-Aminopentanoate <=> 5-Oxopentanoate. 5-Aminopentanoate + 2-Oxoglutarate <=> 5-Oxopentanoate + L-Glutamate (R02274, EC 2.6.1.48). Catalysed by 5-aminovalerate/4-aminobutyrate aminotransferase: gabT (LVC68_08750).
4) 5-Oxopentanoate <=> Glutarate. 5-Oxopentanoate + NAD+ + H2O <=> Glutarate + NADH + H+ (R02401, EC 1.2.1.20). Catalysed by succinate-semialdehyde dehydrogenase / glutarate-semialdehyde dehydrogenase: LVC68_04960, LVC68_08775.
5) Glutarate + 2-Oxoglutarate <=> (S)-2-Hydroxyglutarate + Succinate. Reaction R12216. No gene is listed for this step.
6) (S)-2-Hydroxyglutarate <=> 2-Oxoglutarate. Reaction R12217. No gene is listed for this step.
7) From the product of step 4: Glutarate <=> Glutaryl-CoA. Glutarate + Succinyl-CoA <=> Glutaryl-CoA + Succinate (R13035, EC 2.8.3.-). Catalysed by glutaryl-CoA transferase: LVC68_00595, LVC68_08780.
8) Glutaryl-CoA <=> Crotonoyl-CoA. Glutaryl-CoA + Electron-transferring flavoprotein <=> Crotonoyl-CoA + Reduced electron-transferring flavoprotein + CO2 (R02488, EC 1.3.8.6). Catalysed by glutaryl-CoA dehydrogenase: LVC68_12595.
9) Crotonoyl-CoA <=> (S)-3-Hydroxybutanoyl-CoA. (S)-3-Hydroxybutanoyl-CoA <=> Crotonoyl-CoA + H2O (R03026, EC 4.2.1.17). Catalysed by enoyl-CoA hydratase: LVC68_03265; 3-hydroxyacyl-CoA dehydrogenase / enoyl-CoA hydratase / 3-hydroxybutyryl-CoA epimerase: LVC68_04915.
10) (S)-3-Hydroxybutanoyl-CoA <=> Acetoacetyl-CoA. (S)-3-Hydroxybutanoyl-CoA + NAD+ <=> Acetoacetyl-CoA + NADH + H+ (R01975, EC 1.1.1.35). Catalysed by 3-hydroxyacyl-CoA dehydrogenase / enoyl-CoA hydratase / 3-hydroxybutyryl-CoA epimerase: LVC68_04915; 3-hydroxyacyl-CoA dehydrogenase: LVC68_02860, LVC68_06415, LVC68_14190.
11) Acetoacetyl-CoA <=> Acetyl-CoA. 2 Acetyl-CoA <=> CoA + Acetoacetyl-CoA (R00238, EC 2.3.1.16, 2.3.1.9). Catalysed by acetyl-CoA C-acetyltransferase: LVC68_02865, LVC68_04920, LVC68_06420, LVC68_06660, LVC68_09090, LVC68_14755; acetyl-CoA acyltransferase: LVC68_14180.

Formaldehyde assimilation, serine pathway (module M00346, partly present):
1) Glycine <=> L-Serine. 5,10-Methylenetetrahydrofolate + Glycine + H2O <=> Tetrahydrofolate + L-Serine (R00945, EC 2.1.2.1). Catalysed by glycine hydroxymethyltransferase: LVC68_06555.
2) L-Serine <=> Hydroxypyruvate. Reaction R00588. No gene is listed for this step.
3) Hydroxypyruvate <=> D-Glycerate. D-Glycerate + NAD+ <=> Hydroxypyruvate + NADH + H+ (R01388, EC 1.1.1.81). Catalysed by glyoxylate/hydroxypyruvate/2-ketogluconate reductase: LVC68_09395; glyoxylate/hydroxypyruvate reductase: LVC68_02775.
4) D-Glycerate <=> 2-Phospho-D-glycerate. D-Glycerate + ATP <=> 2-Phospho-D-glycerate + ADP (R08572, EC 2.7.1.165). Catalysed by glycerate 2-kinase: LVC68_12840.
5) 2-Phospho-D-glycerate <=> Phosphoenolpyruvate. 2-Phospho-D-glycerate <=> Phosphoenolpyruvate + H2O (R00658, EC 4.2.1.11). Catalysed by enolase 1/2/3: eno (LVC68_04745).
6) Phosphoenolpyruvate <=> Oxaloacetate. Reaction R00345 (ppc), as in step 3 of module M00173.
7) Oxaloacetate <=> (S)-Malate. Reaction R00342 (LVC68_06285), as in step 8 of module M00982.
8) (S)-Malate <=> L-Malyl-CoA. Reaction R01256. No gene is listed for this step.
9) L-Malyl-CoA <=> Glyoxylate. Reaction R00473. No gene is listed for this step.
10) Glyoxylate <=> Glycine. Reaction R00588. No gene is listed for this step.

Denitrification, nitrate => nitrogen (module M00529, partly present):
1) Nitrate <=> Nitrite. Nitrite + Acceptor + H2O <=> Nitrate + Reduced acceptor (R00798, EC 1.7.99.-). Catalysed by nitrate reductase / nitrite oxidoreductase, alpha subunit: LVC68_02070; nitrate reductase / nitrite oxidoreductase, beta subunit: narH (LVC68_02075); nitrate reductase gamma subunit: narI (LVC68_02085).
2) Nitrite <=> Nitric oxide. Nitric oxide + H2O + Ferricytochrome c <=> Nitrite + Ferrocytochrome c + H+ (R00783, EC 1.7.2.1). Catalysed by nitrite reductase (NO-forming) / hydroxylamine reductase: LVC68_16570. Alternatively: Nitric oxide + H2O + Oxidized azurin <=> Nitrite + Reduced azurin + H+ (R00785, EC 1.7.2.1). Catalysed by nitrite reductase (NO-forming) / hydroxylamine reductase: LVC68_16570.
3) Nitric oxide <=> Nitrous oxide. 2 Nitric oxide + 2 Ferrocytochrome c + 2 H+ <=> Nitrous oxide + 2 Ferricytochrome c + H2O (R00294, EC 1.7.2.5). Catalysed by nitric oxide reductase subunit C: LVC68_05275; nitric oxide reductase subunit B: LVC68_00470, LVC68_05280.
4) Nitrous oxide <=> Nitrogen. Reaction R02804. No gene is listed for this step.

Entner-Doudoroff pathway, glucose-6P => glyceraldehyde-3P + pyruvate (module M00008, partly present):
1) beta-D-Glucose 6-phosphate <=> D-Glucono-1,5-lactone 6-phosphate. Reaction R02736 (zwf), as in step 1 of module M00004.
2) D-Glucono-1,5-lactone 6-phosphate <=> 6-Phospho-D-gluconate. Reaction R02035. No gene is listed for this step.
3) 6-Phospho-D-gluconate <=> 2-Dehydro-3-deoxy-6-phospho-D-gluconate. 6-Phospho-D-gluconate <=> 2-Dehydro-3-deoxy-6-phospho-D-gluconate + H2O (R02036, EC 4.2.1.12). Catalysed by phosphogluconate dehydratase: edd (LVC68_09275).
4) 2-Dehydro-3-deoxy-6-phospho-D-gluconate <=> D-Glyceraldehyde 3-phosphate + Pyruvate (R05605, EC 4.1.2.14). Catalysed by 2-dehydro-3-deoxyphosphogluconate aldolase / (4S)-4-hydroxy-2-oxoglutarate aldolase: eda (LVC68_09270).

Dimethylsulfoniopropionate (DMSP) degradation, demethylation pathway, DMSP => methanethiol (module M00990, partly present):
1) S,S-Dimethyl-beta-propiothetin <=> 3-(Methylthio)propanoate. Reaction R10333. No gene is listed for this step.
2) 3-(Methylthio)propanoate <=> 3-(Methylthio)propanoyl-CoA. ATP + 3-(Methylthio)propanoate + CoA <=> AMP + Diphosphate + 3-(Methylthio)propanoyl-CoA (R10820, EC 6.2.1.44). Catalysed by 3-(methylthio)propionyl---CoA ligase: LVC68_06335, LVC68_12450.
3) 3-(Methylthio)propanoyl-CoA <=> 3-(Methylthio)acryloyl-CoA. 3-(Methylthio)propanoyl-CoA + Acceptor <=> 3-(Methylthio)acryloyl-CoA + Reduced acceptor (R11130, EC 1.3.99.41). Catalysed by 3-(methylsulfanyl)propanoyl-CoA dehydrogenase: LVC68_06225, LVC68_14200.
4) 3-(Methylthio)acryloyl-CoA <=> Methanethiol + Acetaldehyde. Reaction R10936. No gene is listed for this step.

Further reactions:
* Acetyl-CoA <=> Malonyl-CoA. ATP + Acetyl-CoA + HCO3- <=> ADP + Orthophosphate + Malonyl-CoA (R00742, EC 6.4.1.2). Catalysed by acetyl-CoA carboxylase, biotin carboxylase subunit: accC (LVC68_03180); acetyl-CoA carboxylase carboxyl transferase subunit alpha: LVC68_10460; acetyl-CoA carboxylase carboxyl transferase subunit beta: accD (LVC68_11690); acetyl-CoA carboxylase biotin carboxyl carrier protein: accB (LVC68_03175); acetyl-CoA/propionyl-CoA/long-chain acyl-CoA carboxylase, biotin carboxylase, biotin carboxyl carrier protein: LVC68_04735.
* 3-Hydroxypropionyl-CoA <=> Propenoyl-CoA. 3-Hydroxypropionyl-CoA <=> Propenoyl-CoA + H2O (R03045, EC 4.2.1.17). Catalysed by enoyl-CoA hydratase: LVC68_03265; 3-hydroxyacyl-CoA dehydrogenase / enoyl-CoA hydratase / 3-hydroxybutyryl-CoA epimerase: LVC68_04915.
* Propanoyl-CoA <=> (S)-Methylmalonyl-CoA. ATP + Propanoyl-CoA + HCO3- <=> ADP + Orthophosphate + (S)-Methylmalonyl-CoA (R01859, EC 6.4.1.3). Catalysed by propionyl-CoA carboxylase alpha subunit: LVC68_08790; propionyl-CoA carboxylase beta subunit: LVC68_08795; acetyl-CoA/propionyl-CoA/long-chain acyl-CoA carboxylase, biotin carboxylase, biotin carboxyl carrier protein: LVC68_04735.
* (R)-Methylmalonyl-CoA <=> Succinyl-CoA (R00833, EC 5.4.99.2). Catalysed by methylmalonyl-CoA mutase: scpA (LVC68_08815).
* Acetoacetyl-CoA <=> (R)-3-Hydroxybutanoyl-CoA. (R)-3-Hydroxybutanoyl-CoA + NADP+ <=> Acetoacetyl-CoA + NADPH + H+ (R01977, EC 1.1.1.36). Catalysed by acetoacetyl-CoA reductase: phbB (LVC68_09085).
* Oxaloacetate + Acetyl-CoA <=> Citrate. Citrate + CoA <=> Acetyl-CoA + H2O + Oxaloacetate (R00351, EC 2.3.3.1, 2.3.3.5). Catalysed by citrate synthase: LVC68_06250; 2-methylcitrate synthase: prpC.
* Isocitrate <=> Oxalosuccinate. Isocitrate + NADP+ <=> Oxalosuccinate + NADPH + H+ (R01899, EC 1.1.1.42). Catalysed by isocitrate dehydrogenase: icd, LVC68_10340.
* Oxalosuccinate <=> 2-Oxoglutarate. Oxalosuccinate <=> 2-Oxoglutarate + CO2 (R00268, EC 1.1.1.42). Catalysed by isocitrate dehydrogenase: icd, LVC68_10340.
* 2-Oxoglutarate <=> L-Glutamate. L-Glutamate + NADP+ + H2O <=> 2-Oxoglutarate + Ammonia + NADPH + H+ (R00248, EC 1.4.1.3, 1.4.1.4). Catalysed by glutamate dehydrogenase (NAD(P)+): LVC68_00610; glutamate dehydrogenase (NADP+): gdhA (LVC68_04575).
* Delta1-Piperideine-2-carboxylate <=> L-Pipecolate. L-Pipecolate + NADP+ <=> Delta1-Piperideine-2-carboxylate + NADPH + H+ (R02203, EC 1.5.1.21). Catalysed by delta1-piperideine-2-carboxylate reductase: LVC68_06010, LVC68_12445.
* trans-3-Hydroxycinnamate <=> trans-2,3-Dihydroxycinnamate. trans-3-Hydroxycinnamate + Oxygen + NADH + H+ <=> trans-2,3-Dihydroxycinnamate + H2O + NAD+ (R06787, EC 1.14.13.127). Catalysed by 3-(3-hydroxy-phenyl)propionate hydroxylase: LVC68_06375.
* Acetate <=> Acetyl-CoA. ATP + Acetate + CoA <=> AMP + Diphosphate + Acetyl-CoA (R00235, EC 6.2.1.1). Catalysed by acetyl-CoA synthetase: LVC68_07545, acs (LVC68_12930).
* 10-Formyltetrahydrofolate <=> 5,10-Methenyltetrahydrofolate. 5,10-Methenyltetrahydrofolate + H2O <=> 10-Formyltetrahydrofolate + H+ (R01655, EC 3.5.4.9). Catalysed by methylenetetrahydrofolate dehydrogenase (NADP+) / methenyltetrahydrofolate cyclohydrolase: folD (LVC68_07845).
* 5,10-Methenyltetrahydrofolate <=> 5,10-Methylenetetrahydrofolate. 5,10-Methylenetetrahydrofolate + NADP+ <=> 5,10-Methenyltetrahydrofolate + NADPH (R01220, EC 1.5.1.5). Catalysed by methylenetetrahydrofolate dehydrogenase (NADP+) / methenyltetrahydrofolate cyclohydrolase: folD.
* 5,10-Methylenetetrahydrofolate <=> 5-Methyltetrahydrofolate. 5-Methyltetrahydrofolate + NAD+ <=> 5,10-Methylenetetrahydrofolate + NADH + H+ (R07168, EC 1.5.1.54). Catalysed by methylenetetrahydrofolate reductase (NADH): metF (LVC68_14050).
* (2R)-3-Sulfolactate <=> 3-Sulfopyruvate. (2R)-3-Sulfolactate + NAD+ <=> 3-Sulfopyruvate + NADH + H+ (R07136, EC 1.1.1.37). Catalysed by malate dehydrogenase: LVC68_06285.
* L-Aspartate <=> 4-Phospho-L-aspartate. ATP + L-Aspartate <=> ADP + 4-Phospho-L-aspartate (R00480, EC 2.7.2.4). Catalysed by aspartate kinase: LVC68_10450.
* 4-Phospho-L-aspartate <=> L-Aspartate 4-semialdehyde. L-Aspartate 4-semialdehyde + Orthophosphate + NADP+ <=> 4-Phospho-L-aspartate + NADPH + H+ (R02291, EC 1.2.1.11). Catalysed by aspartate-semialdehyde dehydrogenase: asd (LVC68_11660).
* 5-Carboxymethyl-2-hydroxymuconate <=> 5-Carboxy-2-oxohept-3-enedioate (R04379, EC 5.3.3.10). Catalysed by 5-carboxymethyl-2-hydroxymuconate isomerase: LVC68_03720.
* 3-Oxopropanoate <=> Acetyl-CoA. 3-Oxopropanoate + CoA + NAD+ <=> Acetyl-CoA + CO2 + NADH + H+ (R00705, EC 1.2.1.18, 1.2.1.27). Catalysed by malonate-semialdehyde dehydrogenase (acetylating) / methylmalonate-semialdehyde dehydrogenase: LVC68_07610.
* 3-Oxopropanoate <=> Acetyl-CoA. 3-Oxopropanoate + CoA + NADP+ <=> Acetyl-CoA + CO2 + NADPH + H+ (R00706, EC 1.2.1.18). Catalysed by malonate-semialdehyde dehydrogenase (acetylating) / methylmalonate-semialdehyde dehydrogenase: LVC68_07610.
* (S)-Malate <=> Pyruvate + CO2. (S)-Malate + NADP+ <=> Pyruvate + CO2 + NADPH + H+ (R00216, EC 1.1.1.40). Catalysed by malate dehydrogenase (oxaloacetate-decarboxylating)(NADP+): LVC68_12870, LVC68_15935.
* Sulfate <=> Adenylyl sulfate. ATP + Sulfate <=> Diphosphate + Adenylyl sulfate (R00529, EC 2.7.7.4). Catalysed by sulfate adenylyltransferase subunit 1: LVC68_12335; sulfate adenylyltransferase subunit 2: cysD (LVC68_12330).
* 3'-Phosphoadenylyl sulfate <=> Sulfite. Thioredoxin + 3'-Phosphoadenylyl sulfate <=> Thioredoxin disulfide + Sulfite + Adenosine 3',5'-bisphosphate (R02021, EC 1.8.4.8). Catalysed by phosphoadenosine phosphosulfate reductase: LVC68_12325.
* Sulfite <=> Hydrogen sulfide. Hydrogen sulfide + 3 NADP+ + 3 H2O <=> Sulfite + 3 NADPH + 3 H+ (R00858, EC 1.8.1.2). Catalysed by sulfite reductase (NADPH) hemoprotein beta-component: LVC68_12315.
